One subsystem of AGORA2 Helicobacter pylori HP260BFii, a genome-scale metabolic model of Helicobacter pylori HP260BFii, version 2.01: 3 reactions and 3 genes.
Reactions are grouped by the subsystem they have in other AGORA2 strains.

1. CMP-N-acetylneuraminate:alpha-N-acetylneuraminyl-2,3-beta-D-galactoside alpha-2,8-N-acetylneuraminyltransferase
   CMP-N-acetyl-beta-neuraminate(2-) + alpha-N-acetylneuraminosyl-(2->3)-beta-D-galactosyl-(1->4)-beta-D-glucosylceramide(1-) <=> CMP + GD3 + H+  (cytoplasm)
   Genes: HMPREF1451_RS06405

2. CMP-N-acetylneuraminate:alpha-N-acetylneuraminyl-2,3-beta-D-galactoside alpha-2,8-N-acetylneuraminyltransferase
   alpha-N-Acetylneuraminyl-2,3-beta-D-galactosyl-R + CMP-N-acetyl-beta-neuraminate(2-) <=> alpha-N-Acetylneuraminyl-2,8-alpha-N-acetylneuraminyl-2,3-beta-D- galactosyl-R + CMP + H+  (cytoplasm)
   Genes: HMPREF1451_RS06405

3. UDP-alpha-D-galactose:D-galactosyl-(1->4)-beta-D-glucosyl-R 3-beta-galactosyltransferase
   D-Galactosyl-1,4-beta-D-glucosyl-R + UDP-D-galactose(2-) <=> D-Galactosyl-1,3-beta-D-galactosyl-1,4-beta-D-glucosyl-R + H+ + UDP  (cytoplasm)
   Genes: WP_001955229.1 or HMPREF1451_RS09765

Genes: HMPREF1451_RS06405, WP_001955229.1, HMPREF1451_RS09765

Subsystem: N-glycan degradation